Fatty acid metabolism - Propioniciclava coleopterorum
KEGG pathway prv01212
Organism: Propioniciclava coleopterorum (Prokaryotes > Bacteria > Actinomycetota > Propioniciclava)
Derived from the reference map by orthology, which does not show that the pathway is active here.
Only part of this genome's gene assignments is listed here.
Class: Pathway map

## Reactions
- 3-Oxohexanoyl-CoA <=> Butanoyl-CoA + Acetyl-CoA. Acetyl-CoA + Butanoyl-CoA <=> CoA + 3-Oxohexanoyl-CoA (R01177, EC 2.3.1.9). Catalysed by acetyl-CoA C-acetyltransferase: G7070_13090.
- Acetoacetyl-CoA <=> Acetyl-CoA. 2 Acetyl-CoA <=> CoA + Acetoacetyl-CoA (R00238, EC 2.3.1.9). Catalysed by acetyl-CoA C-acetyltransferase: G7070_13090.
- Acetyl-CoA => Malonyl-CoA. ATP + Acetyl-CoA + HCO3- <=> ADP + Orthophosphate + Malonyl-CoA (R00742, EC 6.4.1.2). Catalysed by acetyl-CoA/propionyl-CoA/long-chain acyl-CoA carboxylase, biotin carboxylase, biotin carboxyl carrier protein: G7070_02415; acetyl-CoA/propionyl-CoA carboxylase carboxyl transferase subunit: G7070_00775.
- Acetyl-CoA + Malonyl-[acyl-carrier protein] => Acetoacetyl-[acp]. Acetyl-CoA + Malonyl-[acyl-carrier protein] <=> Acetoacetyl-[acp] + CoA + CO2 (R10707, EC 2.3.1.180). Catalysed by 3-oxoacyl-[acyl-carrier-protein] synthase III: G7070_14415.
- Hexadecanoic acid => Palmitoyl-CoA. ATP + Hexadecanoic acid + CoA <=> AMP + Palmitoyl-CoA + Diphosphate (R01280, EC 6.2.1.3). Catalysed by long-chain-fatty-acid---CoA ligase: G7070_13135.

## Modules complete in this genome
- beta-Oxidation, acyl-CoA synthesis (M00086)
